# Degradation of aromatic compounds - Actinomyces israelii
KEGG pathway air01220
Organism: Actinomyces israelii (Prokaryotes > Bacteria > Actinomycetota > Actinomyces)
Derived from the reference map by orthology, which does not show that the pathway is active here.
Class: Pathway map

Reactions:
* 2-Hydroxycyclohexane-1-carbonyl-CoA => 2-Oxocyclohexane-1-carbonyl-CoA. 2-Hydroxycyclohexane-1-carbonyl-CoA + NAD+ <=> 2-Oxocyclohexane-1-carbonyl-CoA + NADH + H+ (R05582, EC 1.1.1.-). Catalysed by 2-hydroxycyclohexanecarboxyl-CoA dehydrogenase: fabG_1 (AIF0345_0590).
